AGORA2 Lactobacillus plantarum subsp plantarum P 8: Glyoxylate and dicarboxylate metabolism
Organism: Lactobacillus plantarum subsp plantarum P 8
9 reactions and 12 genes.
Reactions are grouped by the subsystem they have in other AGORA2 strains.

1. Glycoaldehyde:CO2 ligase, EC 4.1.1.40
   CO2 + glycolaldehyde -> H+ + 3-hydroxypyruvate  (cytoplasm)
   Genes: WP_003644826.1 or LBP_RS11420
   MetaNetX MNXR3013

2. Glyoxylate Oxidase
   glyoxylate + H2O + NAD+ -> 2 H+ + NADH + oxalate(2-)  (cytoplasm)
   Genes: WP_015379608.1 or LBP_RS00190
   MetaNetX MNXR100304

3. Glycolate dehydrogenase (NAD), EC 1.1.1.26
   glyoxylate + H+ + NADH -> glycolate + NAD+  (cytoplasm)
   Genes: (LBP_RS02855 and LBP_RS02855) or LBP_RS02855
   MetaNetX MNXR2759

4. Glycolate Dehydrogenase (NADP), EC 1.1.1.79
   glyoxylate + H+ + NADPH -> glycolate + NADP+  (cytoplasm)
   Genes: LBP_RS02855 and LBP_RS02855
   Rhea 10995; KEGG R00465; MetaNetX MNXR100332

5. Phosphoglycolate Phosphatase, EC 3.1.3.18
   2-phosphonatoglycolate(3-) + H2O -> glycolate + phosphate  (cytoplasm)
   Genes: LBP_RS07355 or LBP_RS07580
   MetaNetX MNXR4193

6. L(+)-tartrate dehydratase, EC 4.2.1.32
   L-tartrate -> H2O + Oxaloacetate  (cytoplasm)
   Genes: LBP_RS04165 or LBP_RS04170
   MetaNetX MNXR8544

7. tartronate semialdehyde reductase irreversible
   2-Hydroxy-3-oxopropanoate + H+ + NADH -> D-glycerate + NAD+  (cytoplasm)
   Genes: LBP_RS10270 or LBP_RS10270

8. Glycerate Kinase, EC 2.7.1.165, 2.7.1.31
   ATP + D-glycerate -> D-Glycerate 2-phosphate + ADP + H+  (cytoplasm)
   Genes: WP_003645789.1 or LBP_RS03200
   KEGG R08572; MetaNetX MNXR100329

9. tartronate semialdehyde reductase, NADP, EC 1.1.1.60
   2-Hydroxy-3-oxopropanoate + H+ + NADPH <-> D-glycerate + NADP+  (cytoplasm)
   Genes: LBP_RS10270 or LBP_RS10270
   MetaNetX MNXR6034

Genes: WP_003644826.1, LBP_RS11420, WP_015379608.1, LBP_RS00190, WP_003645789.1, LBP_RS03200, LBP_RS02855, LBP_RS07355, LBP_RS07580, LBP_RS04165, LBP_RS04170, LBP_RS10270